Path2Models BMID000000140425: Cysteine and methionine metabolism
Organism: Gramella forsetii (strain KT0803)
33 reactions and 41 genes.
The model assigns no subsystems; reactions are grouped by the KEGG pathway of their KEGG reaction, so a group may be only a fragment of its pathway. Arrows are two-way because the pipeline did not curate directions.

- H2O + L-cystathionine dizwitterion <-> homocysteine zwitterion + L-serine in the intracellular. L-serine hydro-lyase (adding homocysteine; L-cystathionine-forming) (EC 4.2.1.22), encoded by GFO_2397 or MetaCyc_GI79_1794_MONOMER or MetaCyc_GI79_2397_MONOMER.
- O-succinyl-L-homoserinate(1-) + hydrogen sulfide <-> homocysteine zwitterion + succinate(2-) in the intracellular. O4-succinyl-L-homoserine:hydrogen sulfide S-(3-amino-3-carboxypropyl)transferase (EC 2.5.1.-, 2.5.1.48, 4.2.99.9), encoded by GFO_0319 or MetaCyc_GI79_319_MONOMER.
- L-methionine zwitterion + (6S)-5,6,7,8-tetrahydrofolate <-> homocysteine zwitterion + 5-methyltetrahydrofolate(2-) in the intracellular. 5-Methyltetrahydrofolate:L-homocysteine S-methyltransferase (EC 2.1.1.13, 2.1.1.14), encoded by GFO_0332 or GFO_0333 or MetaCyc_GI79_332_MONOMER or MetaCyc_GI79_333_MONOMER.
- H2O + L-cystathionine dizwitterion <-> homocysteine zwitterion + NH4(+) + pyruvate in the intracellular. L-cystathionine L-homocysteine-lyase (deaminating; pyruvate-forming) (EC 4.4.1.8), encoded by GFO_3443 or MetaCyc_GI79_3443_MONOMER.
- S-adenosyl-L-homocysteine + H2O <-> homocysteine zwitterion + adenosine in the intracellular. S-Adenosyl-L-homocysteine hydrolase (EC 3.3.1.1), encoded by GFO_3067 or MetaCyc_GI79_3067_MONOMER.
- O-acetyl-L-homoserine zwitterion + hydrogen sulfide <-> homocysteine zwitterion + acetate in the intracellular. O-acetyl-L-homoserine:hydrogen sulfide S-(3-amino-3-carboxypropyl)transferase (EC 2.5.1.49, 4.2.99.10, 4.2.99.8), encoded by GFO_0316 or MetaCyc_GI79_316_MONOMER.
- acetate + L-cysteine zwitterion <-> O-acetyl-L-serine zwitterion + hydrogen sulfide in the intracellular. O3-acetyl-L-serine:hydrogen-sulfide 2-amino-2-carboxyethyltransferase (EC 2.5.1.47, 2.5.1.49, 2.5.1.65, 4.2.99.8), encoded by GFO_1532 or MetaCyc_GI79_316_MONOMER or MetaCyc_GI79_1794_MONOMER or MetaCyc_GI79_2397_MONOMER or MetaCyc_GI79_1532_MONOMER.
- CoA + O-acetyl-L-serine zwitterion <-> acetyl-CoA(4-) + L-serine in the intracellular. acetyl-CoA:L-serine O-acetyltransferase (EC 2.3.1.30), encoded by GFO_1531 or MetaCyc_GI79_1531_MONOMER.
- CoA + O-acetyl-L-homoserine zwitterion <-> acetyl-CoA(4-) + L-homoserine zwitterion in the intracellular. Acetyl-CoA:L-homoserine O-acetyltransferase (EC 2.3.1.31), encoded by GFO_0317 or MetaCyc_GI79_317_MONOMER.
- H(+) + NADH(2-) + L-aspartate 4-semialdehyde <-> L-homoserine zwitterion + NAD(+) in the intracellular. L-Homoserine:NAD+ oxidoreductase (EC 1.1.1.3), encoded by GFO_0318 or GFO_1970.
- H(+) + L-aspartate 4-semialdehyde + NADPH <-> L-homoserine zwitterion + NADP(+) in the intracellular. L-homoserine:NADP+ oxidoreductase (EC 1.1.1.3), encoded by GFO_0318 or GFO_1970 or MetaCyc_GI79_318_MONOMER or MetaCyc_GI79_1970_MONOMER.
- H(+) + 4-phosphonato-L-aspartic acid(2-) + NADPH <-> L-aspartate 4-semialdehyde + NADP(+) + phosphate in the intracellular. L-Aspartate-4-semialdehyde:NADP+ oxidoreductase (phosphorylating) (EC 1.2.1.11), encoded by GFO_3351 or MetaCyc_GI79_3351_MONOMER.
- 2-aminoacrylic acid + H2O <-> L-serine in the intracellular. L-Serine hydro-lyase (EC 4.3.1.17), encoded by GFO_2084.
- H(+) + S-sulfo-L-cysteine + acetate <-> trioxidosulfanidosulfate(1-) + O-acetyl-L-serine zwitterion in the intracellular. O3-Acetyl-L-serine acetate-lyase (adding hydrogen sulfide) (EC 2.5.1.47, 2.5.1.48), encoded by GFO_1532 or MetaCyc_GI79_316_MONOMER or MetaCyc_GI79_1794_MONOMER or MetaCyc_GI79_2397_MONOMER or MetaCyc_GI79_1532_MONOMER.
- H(+) + thioredoxin + trioxidosulfanidosulfate(1-) + O-acetyl-L-homoserine zwitterion <-> homocysteine zwitterion + thioredoxin disulfide + acetate + HSO(3)(-) in the intracellular. O-acetyl-L-homoserine acetate-lyase (L-homocysteine forming) (EC 2.5.1.49), encoded by GFO_0316.
- H(+) + S-adenosyl-L-homocysteine + L-methionine zwitterion <-> homocysteine zwitterion + S-adenosyl-L-methionine in the intracellular. S-Adenosyl-L-methionine:L-homocysteine S-methyltransferase (EC 2.1.1.-, 2.1.1.10), encoded by GFO_0332 or GFO_0333.
- H2O + ATP + L-methionine zwitterion <-> diphosphate(3-) + S-adenosyl-L-methionine + phosphate in the intracellular. ATP:L-methionine S-adenosyltransferase (EC 2.5.1.6), encoded by GFO_0314 or MetaCyc_GI79_314_MONOMER.
- H(+) + S-adenosyl-L-methionine <-> CO(2) + S-adenosylmethioninaminium in the intracellular. S-adenosyl-L-methionine carboxy-lyase [(5-deoxy-5-adenosyl)(3-aminopropyl)methylsulfonium-forming] (EC 4.1.1.50), no gene assigned.
- H(+) + spermidine(3+) + 5'-S-methyl-5'-thioadenosine <-> putrescine + S-adenosylmethioninaminium in the intracellular. S-adenosylmethioninamine:putrescine 3-aminopropyltransferase (EC 2.5.1.16), encoded by MetaCyc_GI79_1257_MONOMER.
- H(+) + 5'-S-methyl-5'-thioadenosine + spermine(4+) <-> spermidine(3+) + S-adenosylmethioninaminium in the intracellular. S-adenosylmethioninamine:spermidine 3-aminopropyltransferase (EC 2.5.1.16, 2.5.1.22), encoded by MetaCyc_GI79_1257_MONOMER.
- homocysteine zwitterion + betaine <-> N,N-dimethylglycine zwitterion + L-methionine zwitterion in the intracellular. Trimethylaminoacetate:L-homosysteine S-methyltransferase (EC 2.1.1.5), encoded by GFO_0332 or GFO_0333.
- H2O + L-methionine zwitterion <-> NH4(+) + 2-oxobutanoate + methanethiol in the intracellular. L-methionine methanethiol-lyase (deaminating;2-oxobutanoate-forming) (EC 4.4.1.11), encoded by GFO_2175 or MetaCyc_GI79_2175_MONOMER.
- H2O + L-cystathionine dizwitterion <-> NH4(+) + 2-oxobutanoate + L-cysteine zwitterion in the intracellular. L-cystathionine cysteine-lyase (deaminating; 2-oxobutanoate-forming) (EC 4.4.1.1), encoded by MetaCyc_GI79_2397_MONOMER.
- H2O + L-cysteine zwitterion <-> H(+) + NH4(+) + pyruvate + hydrogen sulfide in the intracellular. L-Cysteine hydrogen-sulfide-lyase (deaminating; pyruvate-forming) (EC 4.1.99.1, 4.4.1.1, 4.4.1.8), encoded by GFO_3443.
- H2O + L-cystine zwitterion <-> NH4(+) + pyruvate + 3-disulfanyl-L-alanine zwitterion in the intracellular. L-Cystine L-Cysteine-lyase (deaminating) (EC 4.4.1.1, 4.4.1.8), encoded by GFO_3443.
- 2-oxoglutarate + L-cysteine zwitterion <-> 3-mercaptopyruvate + glutamate(1-) in the intracellular. L-cysteine:2-oxoglutarate aminotransferase (EC 2.6.1.1), encoded by GFO_0391 or GFO_2931.
- 2-oxoglutarate + L-cysteine zwitterion <-> 3-mercaptopyruvate + L-glutamate in the intracellular. L-Cysteine:2-oxoglutarate aminotransferase (EC 2.6.1.1, 2.6.1.3), encoded by GFO_0391 or GFO_2931.
- 2-oxoglutarate + L-cysteate(1-) <-> 3-sulfonatopyruvate(2-) + L-glutamate in the intracellular. L-cysteate:2-oxoglutarate aminotransferase (EC 2.6.1.1), encoded by GFO_0391 or GFO_2931 or MetaCyc_GI79_391_MONOMER or MetaCyc_GI79_2931_MONOMER.
- 2-oxoglutarate + 3-sulfino-L-alanine <-> 3-sulfinyl-pyruvate + L-glutamate in the intracellular. 3-sulfino-L-alanine:2-oxoglutarate aminotransferase (EC 2.6.1.-, 2.6.1.1), encoded by GFO_0391 or GFO_2931.
- H(+) + succinate(2-) + L-cystathionine dizwitterion <-> L-cysteine zwitterion + O-succinyl-L-homoserinate(1-) in the intracellular. O-Succinyl-L-homoserine succinate-lyase (adding cysteine) (EC 2.5.1.48, 4.2.99.9), encoded by MetaCyc_GI79_3443_MONOMER.
- homocysteine zwitterion + 5-methyltetrahydropteroyltri-L-glutamate(4-) <-> tetrahydropteroyltri-L-glutamate(4-) + L-methionine zwitterion in the intracellular. 5-Methyltetrahydropteroyltri-L-glutamate:L-homocysteine S-methyltransferase (EC 2.1.1.14), encoded by GFO_0332 or GFO_0333.
- ATP + L-aspartate(1-) <-> 4-phosphonato-L-aspartic acid(2-) + ADP in the intracellular. ATP:L-aspartate 4-phosphotransferase (EC 2.7.2.4), encoded by GFO_1550 or GFO_1970 or GFO_3518 or MetaCyc_GI79_1550_MONOMER or MetaCyc_GI79_3518_MONOMER.
- S-methyl-5-thio-alpha-D-ribose 1-phosphate(2-) <-> S-methyl-5-thio-D-ribulose 1-phosphate(2-) in the intracellular. 5-Methylthio-5-deoxy-D-ribose-1-phosphate ketol-isomerase (EC 5.3.1.23), no gene assigned.